Sulfur metabolism in Burkholderia cepacia
Subsystem of 292.416 (emmamglass/ProbioticsAndWomensHealth), a genome-scale metabolic model of Burkholderia cepacia. It holds 9 reactions and 32 genes.
The model file names no subsystems; reactions are grouped by the subsystem or pathway that their identifiers have in BiGG, VMH, KEGG or MetaCyc, so a group may be only a fragment of its pathway.
Identifiers like bri:FDF13_08965 are KEGG genes, often of other species, which seem to stand in for this genome's matching genes.

1. thiosulfate:cyanide sulfurtranserase, EC 2.8.1.1
   HCN + H2S2O3 <=> Thiocyanate + H+ + Sulfite  (cytosol)
   Genes: bri:FDF13_08965 or bcep:APZ15_19890

2. Sulfite oxidase, EC 1.8.3.1
   H2O + O2 + Sulfite => H2O2 + Sulfate + H+  (cytosol)
   Genes: bic:LMTR13_15790

3. Sulfite:ferricytochrome-c oxidoreductase, EC 1.8.2.1
   H2O + Sulfite + 2 Cytochrome c3+ <=> Sulfate + 3 H+ + 2 Cytochrome c2+  (cytosol)
   Genes: mch:Mchl_5388 or pue:FV140_19685

4. hydrogen-sulfide:flavocytochrome c oxidoreductase, EC 1.8.2.3
   2 Cytochrome c3+ + H2S <=> H+ + S + 2 Cytochrome c2+  (cytosol)
   Genes: magq:MGMAQ_1852 or azd:CDA09_01115 or mpli:E1742_17455 or adh:CK627_11995

5. Phosphoadenylyl-Sulfate Reductase (Thioredoxin), EC 1.8.4.8
   3-phosphoadenylylsulfate + trdrd <=> Adenosine 3-5-bisphosphate + trdox + H+ + Sulfite  (cytosol)
   Genes: tsl:A3L11_09775 or dex:HWD60_17145 or bcep:APZ15_00200 or phl:KKY_1894

6. alkanesulfonate, reduced-FMN:oxygen oxidoreductase, EC 1.14.14.5
   Alkanesulfonate + O2 + FMNH2 <=> H2O + FMN + Sulfite + RCHO  (cytosol)
   Genes: bcep:APZ15_31475 or gbe:GbCGDNIH1_2420 or bcep:APZ15_33425 or ret:RHE_PB00125 or arh:AHiyo8_35660 or pam:PANA_1376 or bcep:APZ15_21700 or bcep:APZ15_17700 or non:NOS3756_51540 or bra:BRADO4512 or bcep:APZ15_22550 or bcep:APZ15_11675 or hoh:Hoch_2460 or nsh:GXM_07459

7. dimethyl sulfide:menaquinone oxidoreductase, EC 1.8.5.3
   Methyl sulfide + H2O + mql7 <=> DMSO + Menaquinol  (cytosol)
   Genes: hma:rrnAC1215 or dal:Dalk_4207

8. thiosulfate:6-decylubiquinone oxidoreductase, EC 1.8.5.2
   Decylubiquinone + 2 H2S2O3 <=> Decylubiquinol + Tetrathionate  (cytosol)
   Genes: clg:Calag_1231

9. Amp,Sulfite:Acceptor Oxidoreductase (Adenosine-5'-Phosphosulfate-Forming), EC 1.8.99.2
   APS + FADH2 => FAD + AMP + H+ + Sulfite  (cytosol)
   Genes: dgi:Desgi_1511 or hals:D7D81_17750